729.347 (emmamglass/Bacterial_Pathogens_GENRE_Database): Transport
Organism: Parahaemophilus parainfluenzae
37 reactions.
The model file names no subsystems; reactions are grouped by the subsystem or pathway that their identifiers have in BiGG, VMH, KEGG or MetaCyc, so a group may be only a fragment of its pathway.

- H+ [extracellular] + Nitrite [extracellular] + 3 mql7 [extracellular] <-> 3 Menaquinone 7 [cytosol] + 2 H2O [cytosol] + NH3 [cytosol]. Nitrite Reductase (EC 1.7.2.2), no gene assigned.
- 2 Co3+ [extracellular] + mql7 [extracellular] <-> 2 H+ [cytosol] + 2 Co2+ [cytosol] + Menaquinone 7 [cytosol]. Co(III) Reductase: S. oneidensis, no gene assigned.
- H+ [extracellular] + Co2+ [extracellular] <-> H+ [cytosol] + Co2+ [cytosol]. cobalt (Co+2) transport out via proton antiport (periplasm), no gene assigned.
- 2 L-Histidine [extracellular] + 2 H+ [extracellular] <-> 2 H+ [cytosol] + 2 L-Histidine [cytosol]. Cotransport of L-histidine and H+, no gene assigned.
- Ca2+ [extracellular] + H+ [extracellular] <-> Ca2+ [cytosol] + H+ [cytosol]. calcium transport in/out via proton antiporter (EC 2.A.19.-.-), no gene assigned.
- Dethiobiotin [extracellular] <-> Dethiobiotin [cytosol]. Transport of dethiobiotin, mitochondrial, no gene assigned.
- 3 Phosphate [extracellular] + 3 ADP [cytosol] + 14 H+ [extracellular] <-> 3 H2O [cytosol] + 3 ATP [cytosol] + 11 H+ [cytosol]. Light_rxn_2, no gene assigned.
- 2 H+ [extracellular] + Mg [extracellular] <-> 2 H+ [cytosol] + Mg [cytosol]. magnesium (Mg+2) transport in/out via proton antiport (periplasm), no gene assigned.
- Phosphate [extracellular] <-> ATP [cytosol] + ADP [cytosol] + Phosphate [cytosol]. ADP:ATP exchange, no gene assigned.
- TPP [extracellular] <-> TPP [cytosol]. Mitochondrial thiamine pyrophosphate carrier 1, no gene assigned.
- H+ [extracellular] <-> NADH [cytosol] + H+ [cytosol]. Nadh Transport, Glyoxysome, no gene assigned.
- 2 NADPH [cytosol] + O2 [cytosol] + 14 H+ [cytosol] -> 2 H2O [extracellular] + 2 NADP [cytosol] + 12 H+ [extracellular]. Light_rxn_1, no gene assigned.
- Mn2+ [extracellular] + H+ [extracellular] <-> Mn2+ [cytosol] + H+ [cytosol]. manganese transport in via proton symport (EC 2.A.55.-.-), no gene assigned.
- LL-2,6-Diaminopimelate [extracellular] + H2O [cytosol] + ATP [cytosol] -> ADP [cytosol] + Phosphate [cytosol] + H+ [cytosol] + LL-2,6-Diaminopimelate [cytosol]. ATP phosphohydrolase (polar-amino-acid-importing), no gene assigned.
- Nitrite [extracellular] + H+ [extracellular] <-> H+ [cytosol] + Nitrite [cytosol]. Nitrite Transport In Via Proton Symport, Reversible, no gene assigned.
- 2 H+ [extracellular] + K+ [extracellular] <-> 2 H+ [cytosol] + K+ [cytosol]. electrogenic potassium:proton antiport, no gene assigned.
- L-Valine [extracellular] <-> L-Valine [cytosol]. Trans-Rxnbwi-115362.Ce.Maizeexp.Val_Val, no gene assigned.
- L-Asparagine [extracellular] <-> L-Asparagine [cytosol]. Trans-Rxnbwi-115362.Ce.Maizeexp.Asn_Asn, no gene assigned.
- 2 H+ [extracellular] + 2 L-Cysteine [extracellular] <-> 2 H+ [cytosol] + 2 L-Cysteine [cytosol]. Cotransport of L-cysteine and H+, no gene assigned.
- L-Tyrosine [extracellular] <-> L-Tyrosine [cytosol]. L-tyrosine transport via diffusion (extracellular to periplasm), no gene assigned.
- 2 L-Serine [extracellular] + 2 H+ [extracellular] <-> 2 L-Serine [cytosol] + 2 H+ [cytosol]. Cotransport of L-serine and H+, no gene assigned.
- 2 L-Methionine [extracellular] + 2 H+ [extracellular] <-> 2 L-Methionine [cytosol] + 2 H+ [cytosol]. Cotransport of L-methionine and H+, no gene assigned.
- 2 Cl- [extracellular] + H+ [extracellular] <-> H+ [cytosol] + 2 Cl- [cytosol]. Chloride/Proton Antiport, no gene assigned.
- L-Isoleucine [extracellular] <-> L-Isoleucine [cytosol]. L-isoleucine transport via diffusion (extracellular to periplasm), no gene assigned.
- H+ [extracellular] + L-Threonine [extracellular] <-> H+ [cytosol] + L-Threonine [cytosol]. Trans-Rxnbwi-115637.Ce.Maizeexp.Thr_Thr, no gene assigned.
- O2 [extracellular] + 4 H+ [extracellular] + 4 Fe2+ [extracellular] <-> 2 H2O [cytosol] + 4 fe3 [cytosol]. Ferric Iron Updtake (Oxidizing), Plasma Membrane, no gene assigned.
- 2 H+ [extracellular] + 2 L-Leucine [extracellular] <-> 2 H+ [cytosol] + 2 L-Leucine [cytosol]. Cotransport of L-leucine and H+, no gene assigned.
- 2 L-Phenylalanine [extracellular] + 2 H+ [extracellular] <-> 2 L-Phenylalanine [cytosol] + 2 H+ [cytosol]. Cotransport of L-phenylalanine and H+, no gene assigned.
- 2 Glycine [extracellular] + 2 H+ [extracellular] <-> 2 Glycine [cytosol] + 2 H+ [cytosol]. Cotransport of L-glycine and H+, no gene assigned.
- L-Arginine [extracellular] + L-Glutamine [extracellular] <-> L-Arginine [cytosol] + L-Glutamine [cytosol]. sodium independent glutamine/arginine exchange, no gene assigned.
- L-Glutamate [extracellular] + L-Aspartate [extracellular] <-> L-Glutamate [cytosol] + L-Aspartate [cytosol]. aspartate-glutamate peroxisomal shuttle, no gene assigned.
- L-Proline [extracellular] + Na+ [extracellular] <-> L-Proline [cytosol] + Na+ [cytosol]. Na+/Proline-L Symporter, no gene assigned.
- L-Lysine [extracellular] + H2O [extracellular] + ATP [cytosol] -> ADP [cytosol] + Phosphate [cytosol] + L-Lysine [cytosol] + H+ [cytosol]. Atp Phosphohydrolase (Polar-Amino-Acid-Importing) (EC 3.6.3.21), no gene assigned.
- L-Tryptophan [extracellular] + H+ [extracellular] <-> L-Tryptophan [cytosol] + H+ [cytosol]. Trans-Rxnbwi-115637.Ce.Maizeexp.Trp_Trp (EC 2.A.3.1.-), no gene assigned.
- 2 L-Alanine [extracellular] + 2 H+ [extracellular] <-> 2 L-Alanine [cytosol] + 2 H+ [cytosol]. Cotransport of L-alanine and H+, no gene assigned.
- D-Glucose [extracellular] + Phosphoenolpyruvate [cytosol] -> Pyruvate [cytosol] + D-glucose-6-phosphate [cytosol]. D-Glucose Transport Via Pep:Pyr Pts, no gene assigned.
- O2 [extracellular] <-> O2 [cytosol]. Trans-Rxnavi-26568.Ce, no gene assigned.